AGORA2 Streptococcus pneumoniae BS397: Thiamine metabolism
Organism: Streptococcus pneumoniae BS397
9 reactions and 12 genes.

reaction | equation | compartment | EC | gene rule | PMID
THII: tRNA uracil 4-sulfurtransferase | Adenylyl-[ThiS protein] + S-sulfanylcysteine-[IscS protein] + NADPH ⇌ AMP + HS-[IscS protein] + NADP+ + Thiocarboxy-[ThiS protein] | cytosol | - | 512767.4.1955_15.peg | -
THZPSN: thiazole phosphate synthesis | ATP + L-cysteine + 1-deoxy-D-xylulose 5-phosphate + L-tyrosine → 4-Hydroxy-benzyl alcohol + 4-Methyl-5-(2-phosphoethyl)-thiazole + L-alanine + AMP + CO2 + H2O + H+ + Diphosphate | cytosol | - | unknown genes and CGSSPBS397_RS20620 and unknown gene | -
TMPPP: thiamine-phosphate diphosphorylase | 2-Methyl-4-amino-5-hydroxymethylpyrimidine diphosphate + 4-Methyl-5-(2-phosphoethyl)-thiazole + H+ → Diphosphate + Thiamin monophosphate | cytosol | 2.5.1.3 | CGSSPBS397_RS16755 or CGSSPBS397_RS16790 | -
TMPPP_1: Thiamine-phosphate diphosphorylase | 2-Methyl-4-amino-5-hydroxymethylpyrimidine diphosphate + 4-Methyl-5-[2-(phosphonooxy)ethyl]-1,3-thiazole-2-carboxylate + 2 H+ ⇌ CO2 + Diphosphate + Thiamin monophosphate | cytosol | - | 512767.4.940_5.peg or 512767.4.947_5.peg | -
TMDPK: Thiamin Pyrophosphokinase (Ec 2.7.6.2) | ATP + Thiamin → AMP + H+ + Thiamine diphosphate | cytosol | 2.7.6.2 | CGSSPBS397_RS21745 | -
TMN: thiaminase | H2O + Thiamin → 4-Amino-5-hydroxymethyl-2-methylpyrimidine + 4-Methyl-5-(2-hydroxyethyl)-thiazole + H+ | cytosol | 3.5.99.2 | CGSSPBS397_RS16775 | -
HMPK1: hydroxymethylpyrimidine kinase (ATP) | 4-Amino-5-hydroxymethyl-2-methylpyrimidine + ATP → 4-Amino-2-methyl-5-phosphomethylpyrimidine + ADP + H+ | cytosol | 2.7.1.49 | CGSSPBS397_RS16795 | -
PMPK: phosphomethylpyrimidine kinase | 4-Amino-2-methyl-5-phosphomethylpyrimidine + ATP → 2-Methyl-4-amino-5-hydroxymethylpyrimidine diphosphate + ADP | cytosol | 2.7.4.7 | 512767.4.948_18.peg | -
HETZK: hydroxyethylthiazole kinase | 4-Methyl-5-(2-hydroxyethyl)-thiazole + ATP → 4-Methyl-5-(2-phosphoethyl)-thiazole + ADP + H+ | cytosol | 2.7.1.50 | CGSSPBS397_RS16750 or CGSSPBS397_RS16785 | -

Genes: CGSSPBS397_RS16750, CGSSPBS397_RS16785, CGSSPBS397_RS16795, 512767.4.948_18.peg, 512767.4.1955_15.peg, CGSSPBS397_RS20620, CGSSPBS397_RS21745, CGSSPBS397_RS16775, CGSSPBS397_RS16755, CGSSPBS397_RS16790, 512767.4.940_5.peg, 512767.4.947_5.peg